Lreu_LR3 (Lactobacillus_reuteri_MM41A_GEM): Glycerolipid metabolism
Organism: Limosilactobacillus reuteri
3 reactions and 9 genes.
The model file names no subsystems; reactions are grouped by the subsystem or pathway that their identifiers have in BiGG, VMH, KEGG or MetaCyc, so a group may be only a fragment of its pathway.

1. alcohol dehydrogenase (D-glyceraldehyde to glycerol, NADP) (ALCD19y), EC 1.1.1.2, 1.1.1.21, 1.1.1.372
   D-Glyceraldehyde + H+ + Nicotinamide adenine dinucleotide phosphate - reduced <=> Glycerol + Nicotinamide adenine dinucleotide phosphate  (cytosol)
   Genes: DKZ29_08770

2. glycerol dehydratase (GLYCDH), EC 4.2.1.30
   Glycerol [cytosol] <=> 3_Hydroxypropanal [default] + H2O [cytosol]
   Genes: DKZ29_02085 or DKZ29_02105 or DKZ29_02065 or DKZ29_02090 or DKZ29_02070 or DKZ29_02080 or DKZ29_02075

3. aldehyde dehydrogenase (D-glyceraldehyde, NAD) (GLYALDDr), EC 1.2.1.3
   D-Glyceraldehyde + H2O + Nicotinamide adenine dinucleotide => (R)-Glycerate + 2 H+ + Nicotinamide adenine dinucleotide - reduced  (cytosol)
   Genes: DKZ29_02675